Reactions with no subsystem in Actinomyces sp. oral taxon 448 (part 1 of 2)
Subsystem of 712124.0 (lanl/friendlyNets), a genome-scale metabolic model of Actinomyces sp. oral taxon 448. It holds 226 reactions and 176 genes.

- ATP + fa6 + CoA -> AMP + fa6coa + PPi in the cytosol. FACOAL160(ISO) (EC 6.2.1.3), encoded by EGQ74088.1 or EGQ73968.1 or EGQ73969.1 or EGQ74089.1.
- -> DNA replication in the cytosol. DNA replication, encoded by (EGQ76116.1 and EGQ75556.1 and (EGQ73486.1 or EGQ75522.1) and EGQ73890.1 and EGQ73585.1 and EGQ75561.1 and EGQ73669.1 and EGQ73815.1 and EGQ75562.1 and EGQ73584.1 and EGQ75558.1 and (EGQ74118.1 or EGQ74040.1) and EGQ76106.1 and (EGQ72684.1 or EGQ75865.1)) or EGQ73303.1 or EGQ74986.1 or EGQ73811.1.
- 0.00309563 glycerol teichoic acid (n=45), linked, unsubstituted + 0.0251172 Phosphatidylglycerol dioctadecanoyl + 0.00309563 Stearoyllipoteichoic acid (n=24), linked, unsubstituted + 0.00309563 Stearoyllipoteichoic acid (n=24), linked, glucose substituted + 0.0251172 phosphatidylethanolamine dioctadecanoyl + 0.00719528 Heme + 0.0251172 Stearoylcardiolipin (B. subtilis) + 0.00309563 Stearoyllipoteichoic acid (n=24), linked, N-acetyl-D-glucosamine + 0.00309563 glycerol teichoic acid (n=45), linked, D-ala substituted + 0.00309563 tcam + 0.00719528 Ca2+ + 0.00309563 Stearoyllipoteichoic acid (n=24), linked, D-alanine substituted + 0.00309563 glycerol teichoic acid (n=45), linked, glucose substituted + 0.0116907 dGTP + 0.00719528 S-Adenosyl-L-methionine + 0.409331 Glycine + 0.176189 L-Phenylalanine + RNA transcription + Protein biosynthesis + 0.00719528 Siroheme + 0.161028 L-Proline + 0.00719528 Calomide + 0.00719528 Mn2+ + 0.00719528 Tetrahydrofolate + 0.00719528 FAD + 0.0544956 L-Tryptophan + 0.0151845 TTP + 0.0424026 GTP + 0.11104 L-Tyrosine + 0.186842 L-Threonine + 0.267561 L-Alanine + 0.00719528 Sulfate + 0.0261242 CTP + 0.261005 L-Glutamine + 41.2914 ATP + 0.00719528 NADP + 0.056954 L-Cysteine + 0.00719528 Fe2+ + 0.00719528 BIOT + 0.193398 L-Arginine + 0.00719528 Putrescine + 0.34746 L-Leucine + 0.00719528 UDP-N-acetylglucosamine + 0.00719528 CoA + 0.00719528 ACP + 0.00719528 Spermidine + 0.148326 L-Aspartate + 0.00719528 TPP + 0.00719528 Mg + 0.00309563 Bactoprenyl diphosphate + 0.00719528 NAD + DNA replication + 0.261005 L-Glutamate + 0.00309563 Peptidoglycan polymer (n subunits) + 0.0151845 dATP + 0.00719528 FMN + 0.00719528 K+ + 0.216753 L-Serine + 0.00719528 GSH + 0.00719528 Zn2+ + 0.00719528 Menaquinone 8 + 0.307716 L-Valine + 0.148326 L-Asparagine + 41.257 H+ + 0.0819482 L-Histidine + 0.113498 L-Methionine + 0.00719528 Cl- + 0.0116907 dCTP + 0.00719528 Riboflavin + 0.270429 L-Isoleucine + 0.0282247 UTP + 0.00719528 5-Methyltetrahydrofolate + 0.00719528 fe3 + 0.323695 L-Lysine + 0.00719528 10-Formyltetrahydrofolate + 0.00719528 Ubiquinone-8 + 0.00719528 Co2+ + 0.00719528 Cu2+ + 0.00719528 Pyridoxal phosphate + 0.00719528 2-Demethylmenaquinone 8 -> 0.00719528 Cobinamide + 0.00719528 Dimethylbenzimidazole + Biomass + 41.2498 Phosphate + 0.00719528 apo-ACP + 41.257 ADP + 0.0123825 Peptidoglycan polymer (n-1 subunits) + 45.354 H2O + 0.184897 PPi in the cytosol. biomass, no gene assigned.
- Peptidoglycan polymer (n-1 subunits) + Undecaprenyl-diphospho-N-acetylmuramoyl--N-acetylglucosamine-L-ala-D-glu-meso-2-6-diaminopimeloyl-D-ala-D-ala <-> Bactoprenyl diphosphate + Peptidoglycan polymer (n subunits) in the cytosol. Peptidoglycan subunit synthesis, encoded by EGQ76002.1 or EGQ75524.1.
- Prenol-45n teichoic acid-glucose substituted + Peptidoglycan polymer (n-1 subunits) -> H+ + Undecaprenylphosphate + glycerol teichoic acid (n=45), linked, glucose substituted in the cytosol. Teichoic acid (glucose substituted) export (EC 3.6.3.40), no gene assigned.
- Prenol-45n teichoic acid + Peptidoglycan polymer (n-1 subunits) -> H+ + Undecaprenylphosphate + glycerol teichoic acid (n=45), linked, unsubstituted in the cytosol. Teichoic acid (unsubstituted) export (EC 3.6.3.40), no gene assigned.
- Prenol-45n teichoic acid-alanine substituted + Peptidoglycan polymer (n-1 subunits) -> H+ + Undecaprenylphosphate + glycerol teichoic acid (n=45), linked, D-ala substituted in the cytosol. Teichoic acid (D-alanine substituted) export (EC 3.6.3.40), no gene assigned.
- gly-asp-L + H2O <-> Glycine + L-Aspartate in the cytosol. aminopeptidase (EC 3.4.13.18), encoded by EGQ74490.1 or EGQ73223.1 or EGQ74155.1.
- Gly-Phe + H2O <-> L-Phenylalanine + Glycine in the cytosol. Gly-Phe aminopeptidase (EC 3.4.11.2), encoded by EGQ74490.1 or EGQ73223.1 or EGQ74155.1.
- H2O + L-alanylglycine <-> L-Alanine + Glycine in the cytosol. aminopeptidase (EC 3.4.13.18), encoded by EGQ74490.1 or EGQ73223.1 or EGQ74155.1.
- Gly-Tyr + H2O <-> Glycine + L-Tyrosine in the cytosol. Gly-Try aminopeptidase (EC 3.4.11.2), encoded by EGQ74490.1 or EGQ73223.1 or EGQ74155.1.
- Gly-Gln + H2O <-> Glycine + L-Glutamine in the cytosol. aminopeptidase (EC 3.4.13.18), encoded by EGQ74490.1 or EGQ73223.1 or EGQ74155.1.
- Gly-Cys + H2O <-> Glycine + L-Cysteine in the cytosol. Gly-Cys aminopeptidase (EC 3.4.11.2), encoded by EGQ74490.1 or EGQ73223.1 or EGQ74155.1.
- gly-glu-L + H2O <-> L-Glutamate + Glycine in the cytosol. methionyl aminopeptidase, encoded by EGQ74490.1 or EGQ73223.1 or EGQ74155.1.
- 10-Formyltetrahydrofolate + ATP + L-Glutamate -> 10-Formyl-THF-L-glutamate + ADP + Phosphate + H+ in the cytosol. 10-Formyltetrahydrofolate:L-glutamate ligase (ADP-forming) (EC 6.3.2.12, 6.3.2.17), encoded by EGQ74113.1 and EGQ74113.1.
- H2O + ala-L-glu-L <-> L-Glutamate + L-Alanine in the cytosol. methionyl aminopeptidase, encoded by EGQ74490.1 or EGQ73223.1 or EGQ74155.1.
- H2O + ala-L-Thr-L <-> L-Threonine + L-Alanine in the cytosol. methionyl aminopeptidase, encoded by EGQ74490.1 or EGQ73223.1 or EGQ74155.1.
- Ala-Gln + H2O <-> L-Alanine + L-Glutamine in the cytosol. aminopeptidase (EC 3.4.13.18), encoded by EGQ74490.1 or EGQ73223.1 or EGQ74155.1.
- H2O + ala-L-asp-L <-> L-Alanine + L-Aspartate in the cytosol. aminopeptidase (EC 3.4.13.18), encoded by EGQ74490.1 or EGQ73223.1 or EGQ74155.1.
- Ala-His + H2O <-> L-Alanine + L-Histidine in the cytosol. aminopeptidase (EC 3.4.13.18), encoded by EGQ74490.1 or EGQ73223.1 or EGQ74155.1.
- met-L-ala-L + H2O + H+ <-> L-Alanine + L-Methionine in the cytosol. methionyl aminopeptidase, encoded by EGQ74490.1 or EGQ73223.1 or EGQ74155.1.
- H2O + Gly-Met <-> Glycine + L-Methionine in the cytosol. aminopeptidase (EC 3.4.13.18), encoded by EGQ74490.1 or EGQ73223.1 or EGQ74155.1.
- Gly-Leu + H2O <-> Glycine + L-Leucine in the cytosol. Gly-Leu aminopeptidase (EC 3.4.11.2), encoded by EGQ74490.1 or EGQ73223.1 or EGQ74155.1.
- H2O + gly-asn-L <-> Glycine + L-Asparagine in the cytosol. methionyl aminopeptidase, encoded by EGQ74490.1 or EGQ73223.1 or EGQ74155.1.
- Cystathionine + Succinate + H+ <-> L-Cysteine + O-Succinyl-L-homoserine in the cytosol. O-Succinyl-L-homoserine succinate-lyase (adding cysteine) (EC 2.5.1.48), encoded by EGQ75328.1.
- GTP + Sulfate + H2O + ATP -> GDP + APS + Phosphate + PPi + H+ in the cytosol. Sulfate adenyltransferase, encoded by EGQ74107.1 and EGQ74108.1.
- APS + trdrd -> AMP + H+ + Sulfite + trdox in the cytosol. AMP,sulfite:thioredoxin-disulfide oxidoreductase(adenosine-5'-phosphosulfate-forming) (EC 1.8.4.10), encoded by EGQ74109.1.
- 3 Oxidizedferredoxin + 3 H2O + H2S <-> 3 Reducedferredoxin + 6 H+ + Sulfite in the cytosol. sulphite reductase (EC 1.8.7.1), encoded by EGQ74110.1.
- NADP + H+ + Reducedferredoxin <-> NADPH + Oxidizedferredoxin in the cytosol. Ferredoxin:NADP+ oxidoreductase (EC 1.18.1.2), encoded by EGQ72831.1.
- Peptide-L-methionine + H2O + trdox <-> Peptide-L-methionine (R)-S-oxide + trdrd in the cytosol. peptide-methionine:thioredoxin-disulfide S-oxidoreductase (EC 1.8.4.12), encoded by EGQ74917.1.
- H2S2O3 + O-Acetyl-L-serine + trdrd -> Acetate + Sulfite + H+ + L-Cysteine + trdox in the cytosol. O3-acetyl-L-serine:thiosulfate 2-amino-2-carboxyethyltransferase (reducing, L-cysteine-forming) (EC 2.5.1.47, 2.5.1.49), encoded by EGQ74067.1.
- Succinylbenzoyl-CoA -> CoA + 1-4-Dihydroxy-2-naphthoate in the cytosol. O-Succinylbenzoyl-CoA 1,4-dihydroxy-2-naphthoate-lyase (EC 4.1.3.36), encoded by EGQ72861.1.
- 1-Acyl-sn-glycero-3-phosphoethanolamine hexadec-9-enoyl + H2O <-> Glycerophosphoethanolamine + hexadecenoate + H+ in the cytosol. Lysophospholipase L1 (2-acylglycerophosphoethanolamine, n-C16:1) (periplasm) (EC 3.1.1.5), encoded by EGQ75771.1 or EGQ74951.1.
- 2-Acyl-sn-glycero-3-phosphoethanolamine dodecanoyl + H2O <-> H+ + Glycerophosphoethanolamine + ddca in the cytosol. Lysophospholipase L2 (2-acylglycerophosphoethanolamine, n-C12:0) (EC 3.1.1.5), encoded by EGQ75771.1 or EGQ74951.1.
- L-2-Lysophosphatidylethanolamine + H2O <-> H+ + Glycerophosphoethanolamine + octadecenoate in the cytosol. Lysophospholipase L1 (2-acylglycerophosphoethanolamine, n-C18:1) (periplasm) (EC 3.1.1.5), encoded by EGQ75771.1 or EGQ74951.1.
- 2-Acyl-sn-glycero-3-phosphoethanolamine (n-C16:0) + H2O <-> Palmitate + H+ + Glycerophosphoethanolamine in the cytosol. Lysophospholipase L2 (2-acylglycerophosphoethanolamine, n-C16:0) (EC 3.1.1.5), encoded by EGQ75771.1 or EGQ74951.1.
- 1-hexadecanoyl-sn-glycerol 3-phosphate + H2O <-> 2 H+ + Glycerol-3-phosphate + Palmitate in the cytosol. Lysophospholipase L1 (2-acylglycerophosphotidate, n-C16:0) (periplasm) (EC 3.1.1.5), encoded by EGQ75771.1 or EGQ74951.1.
- Glycerol-3-phosphate + CDP-1,2-diisopentadecanoylglycerol <-> Diisopentadecanoylphosphatidylglycerophosphate + CMP in the cytosol. isopentadecanoyl-CDPdiacylglycerol:sn-glycerol-3-phosphate 3-phosphatidyltransferase (EC 2.7.8.5), encoded by EGQ73442.1.
- 2-dodecanoyl-sn-glycerol 3-phosphate + H2O <-> ddca + 2 H+ + Glycerol-3-phosphate in the cytosol. Lysophospholipase L2 (2-acylglycerophosphotidate, n-C12:0) (EC 3.1.1.5), encoded by EGQ75771.1 or EGQ74951.1.
- 1-dodecanoyl-sn-glycerol 3-phosphate + H2O <-> H+ + Glycerol-3-phosphate + ddca in the cytosol. Lysophospholipase L1 (2-acylglycerophosphotidate, n-C12:0) (periplasm) (EC 3.1.1.5), encoded by EGQ75771.1 or EGQ74951.1.
- 2-octadec-11-enoyl-sn-glycerol 3-phosphate + H2O <-> octadecenoate + 2 H+ + Glycerol-3-phosphate in the cytosol. Lysophospholipase L2 (2-acylglycerophosphotidate, n-C18:1) (EC 3.1.1.5), encoded by EGQ75771.1 or EGQ74951.1.
- 1-octadec-11-enoyl-sn-glycerol 3-phosphate + H2O <-> 2 H+ + Glycerol-3-phosphate + octadecenoate in the cytosol. Lysophospholipase L1 (2-acylglycerophosphotidate, n-C18:1) (periplasm) (EC 3.1.1.5), encoded by EGQ75771.1 or EGQ74951.1.
- CDP-1,2-dianteisopentadecanoylglycerol + Glycerol-3-phosphate <-> Dianteisopentadecanoylphosphatidylglycerophosphate + CMP in the cytosol. anteisopentadecanoyl-CDPdiacylglycerol:sn-glycerol-3-phosphate 3-phosphatidyltransferase (EC 2.7.8.5), encoded by EGQ73442.1.
- CDP-1,2-dihexadecanoylglycerol + Glycerol-3-phosphate <-> Phosphatidylglycerophosphate dihexadecanoyl + CMP in the cytosol. Phosphatidylglycerol synthase (n-C16:0) (EC 2.7.8.5), encoded by EGQ73442.1.
- CDP-1,2-dioctadec-11-enoylglycerol + Glycerol-3-phosphate <-> Phosphatidylglycerophosphate dioctadec-11-enoyl + CMP in the cytosol. Phosphatidylglycerol synthase (n-C18:1) (EC 2.7.8.5), encoded by EGQ73442.1.
- 2-octadecanoyl-sn-glycerol 3-phosphate + H2O <-> ocdca + 2 H+ + Glycerol-3-phosphate in the cytosol. Lysophospholipase L2 (2-acylglycerophosphotidate, n-C18:0) (EC 3.1.1.5), encoded by EGQ75771.1 or EGQ74951.1.
- 1-octadecanoyl-sn-glycerol 3-phosphate + H2O <-> H+ + Glycerol-3-phosphate + ocdca in the cytosol. Lysophospholipase L1 (2-acylglycerophosphotidate, n-C18:0) (periplasm) (EC 3.1.1.5), encoded by EGQ75771.1 or EGQ74951.1.
- Glycerol-3-phosphate + CDP-1,2-diisohexadecanoylglycerol <-> Diisohexadecanoylphosphatidylglycerophosphate + CMP in the cytosol. isohexadecanoyl-CDPdiacylglycerol:sn-glycerol-3-phosphate 3-phosphatidyltransferase (EC 2.7.8.5), encoded by EGQ73442.1.
- 2-hexadec-9-enoyl-sn-glycerol 3-phosphate + H2O <-> 2 H+ + Glycerol-3-phosphate + hexadecenoate in the cytosol. Lysophospholipase L2 (2-acylglycerophosphotidate, n-C16:1) (EC 3.1.1.5), encoded by EGQ75771.1 or EGQ74951.1.
- Glycerol-3-phosphate + Dodecanoyl-ACP -> ACP + 1-dodecanoyl-sn-glycerol 3-phosphate in the cytosol. glycerol-3-phosphate acyltransferase (C12:0) (EC 2.3.1.15), encoded by EGQ73837.1.
- ATP + ACP + hexadecenoate -> Hexadecenoyl-ACP + PPi + AMP + 2 H+ in the cytosol. acyl-[acyl-carrier-protein] synthetase  (n-C16:1) (EC 6.2.1.20), encoded by EGQ73837.1.
- ATP + ddca + ACP -> PPi + AMP + H+ + Dodecanoyl-ACP in the cytosol. laurate-[acyl-carrier-protein] ligase (EC 6.2.1.20), encoded by EGQ73837.1.
- ATP + ACP + tetradecenoate -> PPi + AMP + 2 H+ + Tetradecenoyl-ACP in the cytosol. acyl-[acyl-carrier-protein] synthetase  (n-C14:1) (EC 6.2.1.20), encoded by EGQ73837.1.
- Tetradecenoyl-ACP + 2 H+ + Glycerol-3-phosphate -> ACP + 1-tetradec-7-enoyl-sn-glycerol 3-phosphate in the cytosol. glycerol-3-phosphate acyltransferase (C14:1) (EC 2.3.1.15), encoded by EGQ73837.1.
- 1-tetradec-7-enoyl-sn-glycerol 3-phosphate + H2O -> tetradecenoate + 2 H+ + Glycerol-3-phosphate in the cytosol. Lysophospholipase L1 (2-acylglycerophosphotidate, n-C14:1) (periplasm) (EC 3.1.1.5), encoded by EGQ75771.1 or EGQ74951.1.
- Glycerol-3-phosphate + CDP-1,2-dioctadecanoylglycerol <-> Phosphatidylglycerophosphate dioctadecanoyl + CMP in the cytosol. Phosphatidylglycerol synthase (n-C18:0) (EC 2.7.8.5), encoded by EGQ73442.1.
- H2O + Phosphatidylglycerophosphate dioctadecanoyl -> Phosphate + H+ + Phosphatidylglycerol dioctadecanoyl in the cytosol. phosphatidylglycerol phosphate phosphatase (n-C18:0) (EC 3.1.3.27), no gene assigned.
- 2 Phosphatidylglycerol dioctadecanoyl -> Glycerol + Stearoylcardiolipin (B. subtilis) in the cytosol. stearoyl-cardiolipin synthase, no gene assigned.
- 2-hexadecanoyl-sn-glycerol 3-phosphate + H2O <-> 2 H+ + Glycerol-3-phosphate + Palmitate in the cytosol. Lysophospholipase L2 (2-acylglycerophosphotidate, n-C16:0) (EC 3.1.1.5), encoded by EGQ75771.1 or EGQ74951.1.
- Glycerol-3-phosphate + CDP-1,2-ditetradec-7-enoylglycerol <-> Phosphatidylglycerophosphate ditetradec-7-enoyl + CMP in the cytosol. Phosphatidylglycerol synthase (n-C14:1) (EC 2.7.8.5), encoded by EGQ73442.1.
- 2-tetradecanoyl-sn-glycerol 3-phosphate + H2O <-> 2 H+ + Glycerol-3-phosphate + Myristic acid in the cytosol. Lysophospholipase L2 (2-acylglycerophosphotidate, n-C14:0) (EC 3.1.1.5), encoded by EGQ75771.1 or EGQ74951.1.
- Glycerophosphoserine + H2O <-> L-Serine + H+ + Glycerol-3-phosphate in the cytosol. Glycerophosphodiester phosphodiesterase (Glycerophosphoserine) (EC 3.1.4.46), encoded by EGQ74430.1 or EGQ73114.1.
- L-Serine + CDP-1,2-dioctadecanoylglycerol -> CMP + 2 H+ + phosphatidylserine dioctadecanoyl in the cytosol. Phosphatidylserine syntase (n-C18:0) (EC 2.7.8.8), no gene assigned.
- phosphatidylserine dioctadecanoyl + 2 H+ -> CO2 + phosphatidylethanolamine dioctadecanoyl in the cytosol. Phosphatidylserine decarboxylase (n-C18:0) (EC 4.1.1.65), no gene assigned.
- Glycerol-3-phosphate + CDP-1,2-dianteisoheptadecanoylglycerol <-> Dianteisoheptadecanoylphosphatidylglycerophosphate + CMP in the cytosol. anteisoheptadecanoyl-CDPdiacylglycerol:sn-glycerol-3-phosphate 3-phosphatidyltransferase (EC 2.7.8.5), encoded by EGQ73442.1.
- CDP-1,2-ditetradecanoylglycerol + Glycerol-3-phosphate <-> Phosphatidylglycerophosphate ditetradecanoyl + CMP in the cytosol. Phosphatidylglycerol synthase (n-C14:0) (EC 2.7.8.5), encoded by EGQ73442.1.
- CDP-1,2-diisoheptadecanoylglycerol + Glycerol-3-phosphate <-> Diisoheptadecanoylphosphatidylglycerophosphate + CMP in the cytosol. isoheptadecanoyl-CDPdiacylglycerol:sn-glycerol-3-phosphate 3-phosphatidyltransferase (EC 2.7.8.5), encoded by EGQ73442.1.
- Palmitoyl-ACP + 2 H+ + Glycerol-3-phosphate -> ACP + 1-hexadecanoyl-sn-glycerol 3-phosphate in the cytosol. glycerol-3-phosphate acyltransferase (C16:0) (EC 2.3.1.15), encoded by EGQ73837.1.
- 1-hexadec-9-enoyl-sn-glycerol 3-phosphate + H2O <-> 2 H+ + Glycerol-3-phosphate + hexadecenoate in the cytosol. Lysophospholipase L1 (2-acylglycerophosphotidate, n-C16:1) (periplasm) (EC 3.1.1.5), encoded by EGQ75771.1 or EGQ74951.1.
- Glycerol-3-phosphate + CDP-1,2-diisotetradecanoylglycerol <-> Diisotetradecanoylphosphatidylglycerophosphate + CMP in the cytosol. isotetradecanoyl-CDPdiacylglycerol:sn-glycerol-3-phosphate 3-phosphatidyltransferase (EC 2.7.8.5), encoded by EGQ73442.1.
- H2O + 1-tetradecanoyl-sn-glycerol 3-phosphate <-> H+ + Glycerol-3-phosphate + Myristic acid in the cytosol. Lysophospholipase L1 (2-acylglycerophosphotidate, n-C14:0) (periplasm) (EC 3.1.1.5), encoded by EGQ75771.1 or EGQ74951.1.
- Glycerol-3-phosphate + CDP-1,2-didodecanoylglycerol <-> Phosphatidylglycerophosphate didodecanoyl + CMP in the cytosol. Phosphatidylglycerol synthase (n-C12:0) (EC 2.7.8.5), encoded by EGQ73442.1.
- Glycerol-3-phosphate + CDP-1,2-dihexadec-9-enoylglycerol <-> Phosphatidylglycerophosphate dihexadec-9-enoyl + CMP in the cytosol. Phosphatidylglycerol synthase (n-C16:1) (EC 2.7.8.5), encoded by EGQ73442.1.
- 2-Acyl-sn-glycero-3-phosphoethanolamine tetradecanoyl + H2O <-> Myristic acid + H+ + Glycerophosphoethanolamine in the cytosol. Lysophospholipase L2 (2-acylglycerophosphoethanolamine, n-C14:0) (EC 3.1.1.5), encoded by EGQ75771.1 or EGQ74951.1.
- 2-Acyl-sn-glycero-3-phosphoethanolamine octadec-11-enoyl + H2O <-> H+ + Glycerophosphoethanolamine + octadecenoate in the cytosol. Lysophospholipase L2 (2-acylglycerophosphoethanolamine, n-C18:1) (EC 3.1.1.5), encoded by EGQ75771.1 or EGQ74951.1.
- 2-Acyl-sn-glycero-3-phosphoethanolamine (n-C18:0) + H2O <-> H+ + Glycerophosphoethanolamine + ocdca in the cytosol. Lysophospholipase L2 (2-acylglycerophosphoethanolamine, n-C18:0) (EC 3.1.1.5), encoded by EGQ75771.1 or EGQ74951.1.
- 1-Acyl-sn-glycero-3-phosphoethanolamine tetradecanoyl + H2O <-> H+ + Glycerophosphoethanolamine + Myristic acid in the cytosol. Lysophospholipase L1 (2-acylglycerophosphoethanolamine, n-C14:0) (periplasm) (EC 3.1.1.5), encoded by EGQ75771.1 or EGQ74951.1.
- 1-Acyl-sn-glycero-3-phosphoethanolamine dodecanoyl + H2O <-> H+ + Glycerophosphoethanolamine + ddca in the cytosol. Lysophospholipase L1 (2-acylglycerophosphoethanolamine, n-C12:0) (periplasm) (EC 3.1.1.5), encoded by EGQ75771.1 or EGQ74951.1.
- 1-Acyl-sn-glycero-3-phosphoethanolamine hexadecanoyl + H2O <-> H+ + Palmitate + Glycerophosphoethanolamine in the cytosol. Lysophospholipase L1 (2-acylglycerophosphoethanolamine, n-C16:0) (periplasm) (EC 3.1.1.5), encoded by EGQ75771.1 or EGQ74951.1.
- 1-Acyl-sn-glycero-3-phosphoglycerol hexadecanoyl + H2O <-> H+ + Palmitate + Glycerophosphoglycerol in the cytosol. Lysophospholipase L1 (2-acylglycerophosphoglycerol, n-C16:0) (periplasm) (EC 3.1.1.5), encoded by EGQ75771.1 or EGQ74951.1.
- 2-Acyl-sn-glycero-3-phosphoglycerol hexadecanoyl + H2O <-> H+ + Palmitate + Glycerophosphoglycerol in the cytosol. Lysophospholipase L2 (2-acylglycerophosphoglycerol, n-C16:0) (EC 3.1.1.5), encoded by EGQ75771.1 or EGQ74951.1.
- Glycerophosphoglycerol + H2O -> Glycerol + H+ + Glycerol-3-phosphate in the cytosol. Glycerophosphodiester phosphodiesterase (Glycerophosphoglycerol) (EC 3.1.4.46), encoded by EGQ74430.1 or EGQ73114.1.
- 1-Acyl-sn-glycero-3-phosphoglycerol hexadec-9-enoyl + H2O <-> H+ + Glycerophosphoglycerol + hexadecenoate in the cytosol. Lysophospholipase L1 (2-acylglycerophosphoglycerol, n-C16:1) (periplasm) (EC 3.1.1.5), encoded by EGQ75771.1 or EGQ74951.1.
- 2-Acyl-sn-glycero-3-phosphoglycerol dodecanoyl + H2O <-> H+ + ddca + Glycerophosphoglycerol in the cytosol. Lysophospholipase L2 (2-acylglycerophosphoglycerol, n-C12:0) (EC 3.1.1.5), encoded by EGQ75771.1 or EGQ74951.1.
- 1-Acyl-sn-glycero-3-phosphoglycerol dodecanoyl + H2O <-> H+ + ddca + Glycerophosphoglycerol in the cytosol. Lysophospholipase L1 (2-acylglycerophosphoglycerol, n-C12:0) (periplasm) (EC 3.1.1.5), encoded by EGQ75771.1 or EGQ74951.1.
- 1-Acyl-sn-glycero-3-phosphoglycerol octadecanoyl + H2O <-> H+ + ocdca + Glycerophosphoglycerol in the cytosol. Lysophospholipase L1 (2-acylglycerophosphoglycerol, n-C18:0) (periplasm) (EC 3.1.1.5), encoded by EGQ75771.1 or EGQ74951.1.
- 2-Acyl-sn-glycero-3-phosphoglycerol octadecanoyl + H2O <-> H+ + ocdca + Glycerophosphoglycerol in the cytosol. Lysophospholipase L2 (2-acylglycerophosphoglycerol, n-C18:0) (EC 3.1.1.5), encoded by EGQ75771.1 or EGQ74951.1.
- 1-Acyl-sn-glycero-3-phosphoglycerol tetradec-7-enoyl + H2O <-> H+ + Glycerophosphoglycerol + tetradecenoate in the cytosol. Lysophospholipase L1 (2-acylglycerophosphoglycerol, n-C14:1) (periplasm) (EC 3.1.1.5), encoded by EGQ75771.1 or EGQ74951.1.
- 2-Acyl-sn-glycero-3-phosphoglycerol tetradecanoyl + H2O <-> H+ + Glycerophosphoglycerol + Myristic acid in the cytosol. Lysophospholipase L2 (2-acylglycerophosphoglycerol, n-C14:0) (EC 3.1.1.5), encoded by EGQ75771.1 or EGQ74951.1.
- 2-Acyl-sn-glycero-3-phosphoglycerol octadec-11-enoyl + H2O <-> H+ + Glycerophosphoglycerol + octadecenoate in the cytosol. Lysophospholipase L2 (2-acylglycerophosphoglycerol, n-C18:1) (EC 3.1.1.5), encoded by EGQ75771.1 or EGQ74951.1.
- 1-Acyl-sn-glycero-3-phosphoglycerol tetradecanoyl + H2O <-> H+ + Glycerophosphoglycerol + Myristic acid in the cytosol. Lysophospholipase L1 (2-acylglycerophosphoglycerol, n-C14:0) (periplasm) (EC 3.1.1.5), encoded by EGQ75771.1 or EGQ74951.1.
- 1-Acyl-sn-glycero-3-phosphoglycerol octadec-11-enoyl + H2O <-> H+ + Glycerophosphoglycerol + octadecenoate in the cytosol. Lysophospholipase L1 (2-acylglycerophosphoglycerol, n-C18:1) (periplasm) (EC 3.1.1.5), encoded by EGQ75771.1 or EGQ74951.1.
- 2-Acyl-sn-glycero-3-phosphoglycerol hexadec-9-enoyl + H2O <-> H+ + Glycerophosphoglycerol + hexadecenoate in the cytosol. Lysophospholipase L2 (2-acylglycerophosphoglycerol, n-C16:1) (EC 3.1.1.5), encoded by EGQ75771.1 or EGQ74951.1.
- ATP + CoA + hexadecenoate -> Hexadecenoyl-CoA + PPi + AMP in the cytosol. fatty-acid--CoA ligase (hexadecenoate), peroxisomal, encoded by EGQ74088.1 or EGQ73968.1 or EGQ73969.1 or EGQ74089.1.
- 2-Acyl-sn-glycero-3-phosphoethanolamine hexadec-9-enoyl + H2O <-> H+ + Glycerophosphoethanolamine + hexadecenoate in the cytosol. Lysophospholipase L2 (2-acylglycerophosphoethanolamine, n-C16:1) (EC 3.1.1.5), encoded by EGQ75771.1 or EGQ74951.1.
- 1-Acyl-sn-glycero-3-phosphoethanolamine tetradec-7-enoyl + H2O <-> H+ + Glycerophosphoethanolamine + tetradecenoate in the cytosol. Lysophospholipase L1 (2-acylglycerophosphoethanolamine, n-C14:1) (periplasm) (EC 3.1.1.5), encoded by EGQ75771.1 or EGQ74951.1.
- ATP + CoA + octadecenoate -> Octadecenoyl-CoA + PPi + AMP in the cytosol. fatty-acid--CoA ligase (octadecenoate), encoded by EGQ74088.1 or EGQ73968.1 or EGQ73969.1 or EGQ74089.1.
- Myristoyl-ACP + 1-tetradecanoyl-sn-glycerol 3-phosphate + H+ -> ACP + 1,2-ditetradecanoyl-sn-glycerol 3-phosphate in the cytosol. 1-tetradecanoyl-sn-glycerol 3-phosphate O-acyltransferase (n-C14:0) (EC 2.3.1.51), encoded by EGQ73302.1 or EGQ73397.1.
- CTP + 1,2-ditetradecanoyl-sn-glycerol 3-phosphate -> PPi + H+ + CDP-1,2-ditetradecanoylglycerol in the cytosol. CDP-diacylglycerol synthetase (n-C14:0) (EC 2.7.7.41), encoded by EGQ74001.1.
- 1,2-diisohexadecanoyl-sn-glycerol 3-phosphate + CTP -> CDP-1,2-diisohexadecanoylglycerol + PPi + H+ in the cytosol. isohexadecanoyl-phosphatidate cytidylyltransferase (EC 2.7.7.41), encoded by EGQ74001.1.
- LACT + H2O <-> Galactose + D-Glucose in the cytosol. Lactose galactohydrolase (EC 3.2.1.108, 3.2.1.23), encoded by EGQ74565.1 or EGQ75306.1 or EGQ74416.1.
- Maltopentaose + H2O <-> Maltotetraose + D-Glucose in the cytosol. Maltodextrin glucosidase (maltopentaose), encoded by EGQ73072.1.
- H2O + Maltohexaose <-> D-Glucose + Maltopentaose in the cytosol. Maltodextrin glucosidase (maltohexaose), encoded by EGQ73072.1.